Drug metabolism - cytochrome P450 in Lactiplantibacillus plantarum DOMLa
Subsystem of Lactobacillus plantarum DOMLa (Tjmoutinho/Lactobacillus), a genome-scale metabolic model of Lactiplantibacillus plantarum DOMLa. It holds 3 reactions and 5 genes.
The model file names no subsystems; reactions are grouped by the subsystem or pathway that their identifiers have in BiGG, VMH, KEGG or MetaCyc, so a group may be only a fragment of its pathway.

reaction | equation | compartment | EC | gene rule | PMID
4-hydroxy-5-phenyltetrahydro-1,3-oxazin-2-one:NAD+ oxidoreductase | NAD + 4-Hydroxy-5-phenyltetrahydro-1,3-oxazin-2-one ⇌ NADH + H+ + 5-Phenyl-1,3-oxazinane-2,4-dione | cytosol | 1.1.1.1 | 1300221_._4_._peg_._1450 or 1300221_._4_._peg_._2408 or 1300221_._4_._peg_._2544 or 1300221_._4_._peg_._298 or 1300221_._4_._peg_._3064 | -
alcophosphamide:NAD+ oxidoreductase | NADH + H+ + Aldophosphamide ⇌ NAD + Alcophosphamide | cytosol | 1.1.1.1 | 1300221_._4_._peg_._1450 or 1300221_._4_._peg_._2408 or 1300221_._4_._peg_._2544 or 1300221_._4_._peg_._298 or 1300221_._4_._peg_._3064 | -
2-phenyl-1,3-propanediol monocarbamate:NAD+ oxidoreductase | NAD + 2-Phenyl-1,3-propanediol monocarbamate ⇌ NADH + H+ + 3-Carbamoyl-2-phenylpropionaldehyde | cytosol | 1.1.1.1 | 1300221_._4_._peg_._1450 or 1300221_._4_._peg_._2408 or 1300221_._4_._peg_._2544 or 1300221_._4_._peg_._298 or 1300221_._4_._peg_._3064 | -

Genes: 1300221_._4_._peg_._1450, 1300221_._4_._peg_._2408, 1300221_._4_._peg_._2544, 1300221_._4_._peg_._298, 1300221_._4_._peg_._3064